Streptomycin biosynthesis in Rhodospirillum rubrum (strain ATCC 11170 / NCIB 8255)
Subsystem of Path2Models BMID000000141321, a genome-scale metabolic model of Rhodospirillum rubrum (strain ATCC 11170 / NCIB 8255). It holds 7 reactions and 19 genes.
The model assigns no subsystems; reactions are grouped by the KEGG pathway of their KEGG reaction, so a group may be only a fragment of its pathway. Arrows are two-way because the pipeline did not curate directions.

1. ATP:D-glucose 6-phosphotransferase, EC 2.7.1.1, 2.7.1.2
   H(+) + beta-D-glucose 6-phosphate(2-) + ADP <=> ATP + D-glucopyranose  (intracellular)
   Genes: Rru_A2486
   KEGG R00299

2. 1D-myo-Inositol 3-phosphate phosphohydrolase, EC 3.1.3.25
   H2O + 1D-myo-inositol 3-phosphate(2-) <=> myo-inositol + phosphate  (intracellular)
   Genes: Rru_A1076 or Rru_A1687 or Rru_A3165
   KEGG R01187

3. dTDP-6-deoxy-L-talose:NADP+ 4-oxidoreductase, EC 1.1.1.133, 1.1.1.134
   H(+) + dTDP-4-dehydro-6-deoxy-L-mannose(2-) + NADPH <=> NADP(+) + dTDP-6-deoxy-beta-L-mannose  (intracellular)
   Genes: Rru_A2734 or Rru_B0049 or MetaCyc_GCN1_3916_MONOMER or MetaCyc_GCN1_2781_MONOMER
   KEGG R02776, R02777

4. dTDP-4-dehydro-6-deoxy-D-glucose 3,5-epimerase, EC 5.1.3.13
   dTDP-4-dehydro-6-deoxy-L-mannose(2-) <=> dTDP-4-dehydro-6-deoxy-alpha-D-glucose  (intracellular)
   Genes: Rru_B0038 or MetaCyc_GCN1_3905_MONOMER
   KEGG R06514

5. dTDPglucose 4,6-hydro-lyase, EC 4.2.1.46
   H2O + dTDP-4-dehydro-6-deoxy-alpha-D-glucose <=> dTDP-alpha-D-glucose  (intracellular)
   Genes: Rru_A0935 or Rru_A3252 or Rru_B0050 or MetaCyc_GCN1_956_MONOMER or MetaCyc_GCN1_3307_MONOMER or MetaCyc_GCN1_3917_MONOMER
   KEGG R06513

6. dTTP:alpha-D-glucose-1-phosphate thymidylyltransferase, EC 2.7.7.24, 2.7.7.33
   H(+) + diphosphate(3-) + dTDP-alpha-D-glucose <=> H(+) + dTTP(3-) + alpha-D-glucose 1-phosphate(2-)  (intracellular)
   Genes: Rru_B0048 or MetaCyc_GCN1_3915_MONOMER
   KEGG R02328

7. alpha-D-Glucose 1-phosphate 1,6-phosphomutase, EC 5.4.2.2, 5.4.2.5
   beta-D-glucose 6-phosphate(2-) <=> alpha-D-glucose 1-phosphate(2-)  (intracellular)
   Genes: Rru_A2115
   KEGG R08639

Genes: Rru_A2486, Rru_A1076, Rru_A1687, Rru_A3165, Rru_A2734, Rru_B0049, MetaCyc_GCN1_3916_MONOMER, MetaCyc_GCN1_2781_MONOMER, Rru_B0038, MetaCyc_GCN1_3905_MONOMER, Rru_A0935, Rru_A3252, Rru_B0050, MetaCyc_GCN1_956_MONOMER, MetaCyc_GCN1_3307_MONOMER, MetaCyc_GCN1_3917_MONOMER, Rru_B0048, MetaCyc_GCN1_3915_MONOMER, Rru_A2115